One subsystem of AGORA2 Solobacterium moorei F0204, a genome-scale metabolic model of Solobacterium moorei F0204, version 2.01: 16 reactions and 20 genes.

reaction | equation | compartment | EC | gene rule | PMID
Deoxyribokinase | ATP + 2-deoxy-D-ribose => 2-deoxy-D-ribose 5-phosphate(2-) + ADP + H+ | cytosol | 2.7.1.15 | g.3055.peg.740 or g.3055.peg.1925 or g.3055.peg.1266 | -
2-Deoxy-D-ribose-5-phosphate acetaldehyde-lyase | 2-deoxy-D-ribose 5-phosphate(2-) <=> Acetaldehyde + Glyceraldehyde 3-phosphate | cytosol | 4.1.2.4 | g.3055.peg.1455 | -
2-dehydro-3-deoxy-D-gluconate-6-phosphate | 2-Dehydro-3-deoxy-D-gluconate 6-phosphate <=> Glyceraldehyde 3-phosphate + Pyruvate | cytosol | 4.1.2.14 | 706433.3.313_1.peg or 706433.3.490_1.peg | -
Transketolase | alpha-D-Ribose 5-phosphate + D-xylulose 5-phosphate(2-) <=> Glyceraldehyde 3-phosphate + Sedoheptulose 7-phosphate | cytosol | 2.2.1.1 | 706433.3.1666_44.peg or 706433.3.1667_43.peg | -
Transketolase | D-Erythrose 4-phosphate + D-xylulose 5-phosphate(2-) <=> D-Fructose 6-phosphate + Glyceraldehyde 3-phosphate | cytosol | 2.2.1.1 | 706433.3.1666_44.peg or 706433.3.1667_43.peg | -
ATPSedoheptulose 7-phosphate 1-phosphotransferase | ATP + Sedoheptulose 7-phosphate => ADP + H+ + Sedoheptulose 1,7-bisphosphate | cytosol | 2.7.1.11 | g.3055.peg.1093 | -
Sedoheptulose 1,7-bisphosphate D-glyceraldehyde-3-phosphate-lyase | Sedoheptulose 1,7-bisphosphate <=> Dihydroxyacetone phosphate + D-Erythrose 4-phosphate | cytosol | 4.1.2.13 | ((g.3055.peg.204)) or ((g.3055.peg.530)) | -
glucose 6-phosphate dehydrogenase | D-Glucose 6-phosphate + NADP+ => 6-phospho-D-glucono-1,5-lactone + H+ + NADPH | cytosol | - | 706433.3.peg.1161 | -
6-Phosphogluconolactonase | 6-phospho-D-glucono-1,5-lactone + H2O => 6-Phospho-D-gluconate + H+ | cytosol | 3.1.1.31 | 706433.3.1163_32.peg | -
Phosphogluconate Dehydrogenase | 6-Phospho-D-gluconate + NADP+ => CO2 + NADPH + D-ribulose 5-phosphate(2-) | cytosol | 1.1.1.351, 1.1.1.44 | 706433.3.1162_18.peg | -
Ribulose 5-Phosphate 3-Epimerase | D-ribulose 5-phosphate(2-) <=> D-xylulose 5-phosphate(2-) | cytosol | 5.1.3.1 | g.3055.peg.1920 or g.3055.peg.675 | -
Gluconate dehydratase | D-gluconate => 2-Dehydro-3-deoxy-D-gluconate + H2O | cytosol | 4.2.1.39 | 706433.3.peg.485 | -
Phosphopentomutase | alpha-D-Ribose 1-phosphate <=> alpha-D-Ribose 5-phosphate | cytosol | 5.4.2.-, 5.4.2.2, 5.4.2.7 | g.3055.peg.636 | -
Phosphoribosylpyrophosphate Synthetase | ATP + alpha-D-Ribose 5-phosphate <=> AMP + H+ + 5-Phospho-alpha-D-ribose 1-diphosphate | cytosol | 2.7.6.1 | g.3055.peg.1582 | -
Ribokinase | ATP + D-ribose => ADP + H+ + alpha-D-Ribose 5-phosphate | cytosol | 2.7.1.15 | g.3055.peg.1925 or g.3055.peg.1266 or g.3055.peg.740 | -
Xylulokinase | ATP + D-xylulose => ADP + H+ + D-xylulose 5-phosphate(2-) | cytosol | 2.7.1.17 | g.3055.peg.1881 | -

Subsystem: Pentose phosphate pathway